Gut microbiome atlas model msp_0564: Valine, leucine and isoleucine biosynthesis
Organism: [Fusobacterium] sp. CAG:439 (metagenomic species pangenome msp_0564)
11 reactions.
The model file names no subsystems; reactions are grouped by the subsystem or pathway that their identifiers have in BiGG, VMH, KEGG or MetaCyc, so a group may be only a fragment of its pathway.

- H2O + Acetyl-CoA + 3-Methyl-2-oxobutanoate => CoA + H+ + 2-Isopropylmalate in the cytosol. 3-Carboxy-3-hydroxy-4-methylpentanoate 3-methyl-2-oxobutanoate-lyase (EC 2.3.3.13, 4.1.3.12), no gene assigned.
- 2-Isopropylmalate <=> H2O + 2-Isopropylmaleate in the cytosol. 2-Isopropylmalate hydro-lyase (EC 4.2.1.33), no gene assigned.
- 3-Isopropylmalate <=> H2O + 2-Isopropylmaleate in the cytosol. 3-Isopropylmalate hydro-lyase (EC 4.2.1.33), no gene assigned.
- NADPH + H+ + 2-Oxo-3-hydroxyisovalerate => NADP + 2,3-Dihydroxy-isovalerate in the cytosol. (R)-2,3-Dihydroxy-3-methylbutanoate:NADP+ oxidoreductase (EC 1.1.1.86), no gene assigned.
- H2O + Pyruvate + Acetyl-CoA => CoA + H+ + D-Citramalate in the cytosol. rxn05109 (EC 2.3.3.-, 2.3.1.182), no gene assigned.
- D-Citramalate <=> H2O + Citraconate in the cytosol. (R)-2-Methylmalate hydro-lyase (EC 4.2.1.35), no gene assigned.
- H2O + Citraconate <=> D-erythro-3-Methylmalate in the cytosol. rxn02751, no gene assigned.
- Pyruvate + H+ + 2-Oxobutyrate => CO2 + 2-Aceto-2-hydroxybutanoate in the cytosol. 2-aceto-2-hydroxybutanoate synthase (EC 4.1.3.18), no gene assigned.
- 2-Aceto-2-hydroxybutanoate <=> (R)-3-Hydroxy-3-methyl-2-oxopentanoate in the cytosol. (S)-2-Aceto-2-hydroxybutanoate:NADP+ oxidoreductase (isomerizing) (EC 1.1.1.86, 5.4.99.3), no gene assigned.
- NADPH + H+ + (R)-3-Hydroxy-3-methyl-2-oxopentanoate => NADP + 2,3-Dihydroxy-3-methylvalerate in the cytosol. (R)-2,3-Dihydroxy-3-methylpentanoate:NADP+ oxidoreductase (EC 1.1.1.86), no gene assigned.
- 2,3-Dihydroxy-3-methylvalerate => H2O + 3MOP in the cytosol. (R)-2,3-Dihydroxy-3-methylpentanoate hydro-lyase (EC 4.2.1.9), no gene assigned.